Fatty acid synthesis in Mycobacterium abscessus 5S 0304 (part 1 of 2)
Subsystem of AGORA2 Mycobacterium abscessus 5S 0304, a genome-scale metabolic model of Mycobacterium abscessus 5S 0304, version 2.01. It holds 149 reactions and 96 genes.
Reactions are grouped by the subsystem they have in other AGORA2 strains.

- 2-methylpropionyl-ACP,isobutyryl-ACP + H+ + Malonyl-[acyl-carrier protein] => 4-methyl-3-oxo-pentanoyl-ACP + acyl carrier protein + CO2 in the cytoplasm. 2-methylpropionyl-ACPmalonyl-[acyl-carrier-protein] C-acyltransferase (decarboxylating) (EC 2.3.1.41), encoded by (HJ82_RS21710 or HJ82_RS06365 or HJ82_RS21025 or HJ82_RS21035) and (HJ82_RS20620 or HJ82_RS24975). MetaNetX MNXR47568.
- 4-methyl-3-oxo-pentanoyl-ACP + H+ + NADPH <=> 4-methyl-3-hydroxy-pentanoyl-ACP + NADP+ in the cytoplasm. 4-methyl-3-oxo-pentanoyl-ACPNADP+ oxidoreductase (EC 1.1.1.100), encoded by HJ82_RS04425 or HJ82_RS10285 or HJ82_RS24530 or HJ82_RS00195 or HJ82_RS00200 or HJ82_RS17630 or HJ82_RS07160 or HJ82_RS03785 or HJ82_RS21015 or HJ82_RS23665 or HJ82_RS18890 or HJ82_RS06010 or HJ82_RS24120 or HJ82_RS12670 or HJ82_RS03585 or HJ82_RS00780. MetaNetX MNXR27684.
- 3-methylbutanoyl-ACP,isovaleryl-ACP + H+ + Malonyl-[acyl-carrier protein] => 5-methyl-3-oxo-hexanoyl-ACP + acyl carrier protein + CO2 in the cytoplasm. 3-methylbutanoyl-ACPmalonyl-[acyl-carrier-protein] C-acyltransferase (decarboxylating) (EC 2.3.1.41), encoded by (HJ82_RS21035 or HJ82_RS21025 or HJ82_RS06365 or HJ82_RS21710) and (HJ82_RS24975 or HJ82_RS20620). MetaNetX MNXR47561.
- 5-methyl-3-oxo-hexanoyl-ACP + H+ + NADPH <=> 5-methyl-3-hydroxy-hexanoyl-ACP + NADP+ in the cytoplasm. 5-methyl-3-oxo-hexanoyl-ACPNADP+ oxidoreductase (EC 1.1.1.100), encoded by HJ82_RS10285 or HJ82_RS04425 or HJ82_RS00195 or HJ82_RS24530 or HJ82_RS07160 or HJ82_RS17630 or HJ82_RS00200 or HJ82_RS03785 or HJ82_RS23665 or HJ82_RS21015 or HJ82_RS18890 or HJ82_RS06010 or HJ82_RS00780 or HJ82_RS12670 or HJ82_RS03585 or HJ82_RS24120. MetaNetX MNXR27659.
- 5-methyl-3-hydroxy-hexanoyl-ACP => 5-methyl-trans-hex-2-enoyl-ACP + H2O in the cytoplasm. 5-methyl-3-hydroxy-hexanoyl-ACP hydro-lyase (EC 4.2.1.59), no gene assigned. MetaNetX MNXR27660.
- 5-methyl-trans-hex-2-enoyl-ACP + H+ + NADPH => 5-methyl-hexanoyl-ACP + NADP+ in the cytoplasm. 5mthex2eACP[c][e]:nad[c]P+ oxidoreductase (A-specific) (EC 1.3.1.10), encoded by HJ82_RS01215. MetaNetX MNXR27661.
- 5-methyl-hexanoyl-ACP + H+ + Malonyl-[acyl-carrier protein] => 7-methyl-3-oxo-octanoyl-ACP + acyl carrier protein + CO2 in the cytoplasm. 5-methyl-hexanoyl-ACPmalonyl-[acyl-carrier-protein] C-acyltransferase (decarboxylating) (EC 2.3.1.41), encoded by (HJ82_RS21035 or HJ82_RS06365 or HJ82_RS21025 or HJ82_RS21710) and (HJ82_RS24975 or HJ82_RS20620). MetaNetX MNXR47562.
- 7-methyl-3-oxo-octanoyl-ACP + H+ + NADPH <=> 7-methyl-3-hydroxy-octanoyl-ACP + NADP+ in the cytoplasm. 7-methyl-3-oxo-octanoyl-ACPNADP+ oxidoreductase (EC 1.1.1.100), encoded by HJ82_RS03785 or HJ82_RS07160 or HJ82_RS17630 or HJ82_RS00200 or HJ82_RS24530 or HJ82_RS00195 or HJ82_RS10285 or HJ82_RS04425 or HJ82_RS12670 or HJ82_RS03585 or HJ82_RS00780 or HJ82_RS24120 or HJ82_RS06010 or HJ82_RS18890 or HJ82_RS23665 or HJ82_RS21015. MetaNetX MNXR27663.
- 7-methyl-3-hydroxy-octanoyl-ACP => 7-methyl-trans-oct-2-enoyl-ACP + H2O in the cytoplasm. 7-methyl-3-hydroxy-octanoyl-ACP hydro-lyase (EC 4.2.1.59), no gene assigned. MetaNetX MNXR27664.
- 7-methyl-trans-oct-2-enoyl-ACP + H+ + NADPH => 7-methyl-octanoyl-ACP + NADP+ in the cytoplasm. 7mtoct2eACP[c][e]:nad[c]P+ oxidoreductase (A-specific) (EC 1.3.1.10), encoded by HJ82_RS01215. MetaNetX MNXR27665.
- 7-methyl-octanoyl-ACP + H+ + Malonyl-[acyl-carrier protein] => 9-methyl-3-oxo-decanoyl-ACP + acyl carrier protein + CO2 in the cytoplasm. 7-methyl-octanoyl-ACPmalonyl-[acyl-carrier-protein] C-acyltransferase (decarboxylating) (EC 2.3.1.41), encoded by (HJ82_RS20620 or HJ82_RS24975) and (HJ82_RS21035 or HJ82_RS21025 or HJ82_RS06365 or HJ82_RS21710). MetaNetX MNXR47563.
- 9-methyl-3-oxo-decanoyl-ACP + H+ + NADPH <=> 9-methyl-3-hydroxy-decanoyl-ACP + NADP+ in the cytoplasm. 9-methyl-3-oxo-decanoyl-ACPNADP+ oxidoreductase (EC 1.1.1.100), encoded by HJ82_RS04425 or HJ82_RS10285 or HJ82_RS00195 or HJ82_RS24530 or HJ82_RS00200 or HJ82_RS17630 or HJ82_RS07160 or HJ82_RS03785 or HJ82_RS21015 or HJ82_RS23665 or HJ82_RS18890 or HJ82_RS06010 or HJ82_RS24120 or HJ82_RS00780 or HJ82_RS12670 or HJ82_RS03585. MetaNetX MNXR27667.
- 9-methyl-3-hydroxy-decanoyl-ACP => 9-methyl-trans-dec-2-enoyl-ACP + H2O in the cytoplasm. 9-methyl-3-hydroxy-decanoyl-ACP hydro-lyase (EC 4.2.1.59), no gene assigned. MetaNetX MNXR27668.
- 9-methyl-trans-dec-2-enoyl-ACP + H+ + NADPH => 9-methyl-decanoyl-ACP + NADP+ in the cytoplasm. 9mtdec2eACP[c][e]:nad[c]P+ oxidoreductase (A-specific (EC 1.3.1.10), encoded by HJ82_RS01215. MetaNetX MNXR27669.
- 9-methyl-decanoyl-ACP + H+ + Malonyl-[acyl-carrier protein] => 11-methyl-3-oxo-dodecanoyl-ACP + acyl carrier protein + CO2 in the cytoplasm. 9-methyl-decanoyl-ACPmalonyl-[acyl-carrier-protein] C-acyltransferase (decarboxylating) (EC 2.3.1.41), encoded by (HJ82_RS20620 or HJ82_RS24975) and (HJ82_RS21710 or HJ82_RS21025 or HJ82_RS06365 or HJ82_RS21035). MetaNetX MNXR47564.
- 11-methyl-3-oxo-dodecanoyl-ACP + H+ + NADPH <=> 11-methyl-3-hydroxy-dodecanoyl-ACP + NADP+ in the cytoplasm. 11-methyl-3-oxo-dodecanoyl-ACPNADP+ oxidoreductase (EC 1.1.1.100), encoded by HJ82_RS06010 or HJ82_RS00780 or HJ82_RS12670 or HJ82_RS03585 or HJ82_RS24120 or HJ82_RS23665 or HJ82_RS21015 or HJ82_RS18890 or HJ82_RS17630 or HJ82_RS07160 or HJ82_RS00200 or HJ82_RS03785 or HJ82_RS04425 or HJ82_RS10285 or HJ82_RS00195 or HJ82_RS24530. MetaNetX MNXR27671.
- 11-methyl-3-hydroxy-dodecanoyl-ACP => 11-methyl-trans-dodec-2-enoyl-ACP + H2O in the cytoplasm. 11-methyl-3-hydroxy-dodecanoyl-ACP hydro-lyase (EC 4.2.1.59), no gene assigned. MetaNetX MNXR27672.
- 11-methyl-trans-dodec-2-enoyl-ACP + H+ + NADPH => 11-methyl-dodecanoyl-ACP + NADP+ in the cytoplasm. 11mtddec2eACP[c][e]:nad[c]P+ oxidoreductase (A-specific) (EC 1.3.1.10), encoded by HJ82_RS01215. MetaNetX MNXR27673.
- 11-methyl-dodecanoyl-ACP + H+ + Malonyl-[acyl-carrier protein] => 13-methyl-3-oxo-tetra-decanoyl-ACP + acyl carrier protein + CO2 in the cytoplasm. 11-methyl-dodecanoyl-ACPmalonyl-[acyl-carrier-protein] C-acyltransferase (decarboxylating) (EC 2.3.1.41), encoded by (HJ82_RS24975 or HJ82_RS20620) and (HJ82_RS21710 or HJ82_RS06365 or HJ82_RS21025 or HJ82_RS21035). MetaNetX MNXR47565.
- 13-methyl-3-oxo-tetra-decanoyl-ACP + H+ + NADPH <=> 13-methyl-3-hydroxy-tetra-decanoyl-ACP + NADP+ in the cytoplasm. 13-methyl-3-oxo-tetra-decanoyl-ACPNADP+ oxidoreductase (EC 1.1.1.100), encoded by HJ82_RS24120 or HJ82_RS00780 or HJ82_RS12670 or HJ82_RS03585 or HJ82_RS06010 or HJ82_RS18890 or HJ82_RS21015 or HJ82_RS23665 or HJ82_RS03785 or HJ82_RS00200 or HJ82_RS07160 or HJ82_RS17630 or HJ82_RS00195 or HJ82_RS24530 or HJ82_RS04425 or HJ82_RS10285. MetaNetX MNXR27675.
- 13-methyl-3-hydroxy-tetra-decanoyl-ACP => 13-methyl-trans-tetra-dec-2-enoyl-ACP + H2O in the cytoplasm. 13-methyl-3-hydroxy-tetra-decanoyl-ACP hydro-lyase (EC 4.2.1.59), no gene assigned. MetaNetX MNXR27676.
- 13-methyl-trans-tetra-dec-2-enoyl-ACP + H+ + NADPH => 13-methyl-tetra-decanoyl-ACP + NADP+ in the cytoplasm. 13mtmrs2eACP[c][e]:nad[c]P+ oxidoreductase (A-specific) (EC 1.3.1.10), encoded by HJ82_RS01215. MetaNetX MNXR27677.
- 13-methyl-tetra-decanoyl-ACP + H+ + Malonyl-[acyl-carrier protein] => 15-methyl-3-oxo-hexa-decanoyl-ACP + acyl carrier protein + CO2 in the cytoplasm. 13-methyl-tetra-decanoyl-ACPmalonyl-[acyl-carrier-protein] C-acyltransferase (decarboxylating) (EC 2.3.1.41), encoded by (HJ82_RS21710 or HJ82_RS21025 or HJ82_RS06365 or HJ82_RS21035) and (HJ82_RS20620 or HJ82_RS24975). MetaNetX MNXR47566.
- 15-methyl-3-oxo-hexa-decanoyl-ACP + H+ + NADPH <=> 15-methyl-3-hydroxy-hexa-decanoyl-ACP + NADP+ in the cytoplasm. 15-methyl-3-oxo-hexa-decanoyl-ACPNADP+ oxidoreductase (EC 1.1.1.100), encoded by HJ82_RS18890 or HJ82_RS23665 or HJ82_RS21015 or HJ82_RS00780 or HJ82_RS12670 or HJ82_RS03585 or HJ82_RS24120 or HJ82_RS06010 or HJ82_RS00195 or HJ82_RS24530 or HJ82_RS04425 or HJ82_RS10285 or HJ82_RS03785 or HJ82_RS07160 or HJ82_RS17630 or HJ82_RS00200. MetaNetX MNXR27679.
- 15-methyl-3-hydroxy-hexa-decanoyl-ACP => 15-methyl-trans-hexa-dec-2-enoyl-ACP + H2O in the cytoplasm. 15-methyl-3-hydroxy-hexa-decanoyl-ACP hydro-lyase (EC 4.2.1.59), no gene assigned. MetaNetX MNXR27680.
- 15-methyl-trans-hexa-dec-2-enoyl-ACP + H+ + NADPH => 15-methyl-hexa-decanoyl-ACP + NADP+ in the cytoplasm. 15mtpalm2eACP[c][e]:nad[c]P+ oxidoreductase (A-specific) (EC 1.3.1.10), encoded by HJ82_RS01215. MetaNetX MNXR27681.
- 15-methyl-trans-hexa-dec-2-enoyl-ACP + H+ + NADH => 15-methyl-hexa-decanoyl-ACP + NAD+ in the cytoplasm. 15-methyl-trans-hexa-dec-2-enoyl-ACPNAD+ oxidoreductase (A-specific) (EC 1.3.1.9), encoded by HJ82_RS17635. MetaNetX MNXR27718.
- 13-methyl-trans-tetra-dec-2-enoyl-ACP + H+ + NADH => 13-methyl-tetra-decanoyl-ACP + NAD+ in the cytoplasm. 13-methyl-trans-tetra-dec-2-enoyl-ACPNAD+ oxidoreductase (A-specific) (EC 1.3.1.9), encoded by HJ82_RS17635. MetaNetX MNXR27717.
- 11-methyl-trans-dodec-2-enoyl-ACP + H+ + NADH => 11-methyl-dodecanoyl-ACP + NAD+ in the cytoplasm. 11-methyl-trans-dodec-2-enoyl-ACPNAD+ oxidoreductase (A-specific) (EC 1.3.1.9), encoded by HJ82_RS17635. MetaNetX MNXR27716.
- 9-methyl-trans-dec-2-enoyl-ACP + H+ + NADH => 9-methyl-decanoyl-ACP + NAD+ in the cytoplasm. 9-methyl-trans-dec-2-enoyl-ACPNAD+ oxidoreductase (A-specific) (EC 1.3.1.9), encoded by HJ82_RS17635. MetaNetX MNXR27715.
- 7-methyl-trans-oct-2-enoyl-ACP + H+ + NADH => 7-methyl-octanoyl-ACP + NAD+ in the cytoplasm. 7-methyl-trans-oct-2-enoyl-ACPNAD+ oxidoreductase (A-specific) (EC 1.3.1.9), encoded by HJ82_RS17635. MetaNetX MNXR27714.
- 5-methyl-trans-hex-2-enoyl-ACP + H+ + NADH => 5-methyl-hexanoyl-ACP + NAD+ in the cytoplasm. 5-methyl-trans-hex-2-enoyl-ACPNAD+ oxidoreductase (A-specific) (EC 1.3.1.9), encoded by HJ82_RS17635. MetaNetX MNXR27713.
- 2-methylbutanoyl-ACP,2-methylbutyryl-ACP + H+ + Malonyl-[acyl-carrier protein] => 4-methyl-3-oxo-hexanoyl-ACP + acyl carrier protein + CO2 in the cytoplasm. 4-methyl-3-oxo-hexanoyl-ACPmalonyl-[acyl-carrier-protein] C-acyltransferase (decarboxylating) (EC 2.3.1.41), encoded by (HJ82_RS20620 or HJ82_RS24975) and (HJ82_RS21025 or HJ82_RS06365 or HJ82_RS21710 or HJ82_RS21035). MetaNetX MNXR47554.
- 4-methyl-3-oxo-hexanoyl-ACP + H+ + NADPH <=> 4-methyl-3-hydroxy-hexanoyl-ACP + NADP+ in the cytoplasm. 4-methyl-3-oxo-hexanoyl-ACPNADP+ oxidoreductase (EC 1.1.1.100), encoded by HJ82_RS00780 or HJ82_RS03585 or HJ82_RS12670 or HJ82_RS24120 or HJ82_RS06010 or HJ82_RS18890 or HJ82_RS23665 or HJ82_RS21015 or HJ82_RS03785 or HJ82_RS07160 or HJ82_RS17630 or HJ82_RS00200 or HJ82_RS00195 or HJ82_RS24530 or HJ82_RS10285 or HJ82_RS04425. MetaNetX MNXR27634.
- 4-methyl-3-hydroxy-hexanoyl-ACP => 4-methyl-trans-hex-2-enoyl-ACP + H2O in the cytoplasm. 4-methyl-3-hydroxy-hexanoyl-ACP hydro-lyase (EC 4.2.1.59), no gene assigned. MetaNetX MNXR27635.
- 4-methyl-trans-hex-2-enoyl-ACP + H+ + NADPH => 4-methyl-hexanoyl-ACP + NADP+ in the cytoplasm. 4mthex2eACP[c][e]:nad[c]P+ oxidoreductase (A-specific) (EC 1.3.1.10), encoded by HJ82_RS01215. MetaNetX MNXR27636.
- 4-methyl-hexanoyl-ACP + H+ + Malonyl-[acyl-carrier protein] => 6-methyl-3-oxo-octanoyl-ACP + acyl carrier protein + CO2 in the cytoplasm. 4-methyl-hexanoyl-ACPmalonyl-[acyl-carrier-protein] C-acyltransferase (decarboxylating) (EC 2.3.1.41), encoded by (HJ82_RS21710 or HJ82_RS21025 or HJ82_RS06365 or HJ82_RS21035) and (HJ82_RS24975 or HJ82_RS20620). MetaNetX MNXR47555.
- 6-methyl-3-oxo-octanoyl-ACP + H+ + NADPH <=> 6-methyl-3-hydroxy-octanoyl-ACP + NADP+ in the cytoplasm. 6-methyl-3-oxo-octanoyl-ACPNADP+ oxidoreductase (EC 1.1.1.100), encoded by HJ82_RS00200 or HJ82_RS17630 or HJ82_RS07160 or HJ82_RS03785 or HJ82_RS04425 or HJ82_RS10285 or HJ82_RS24530 or HJ82_RS00195 or HJ82_RS06010 or HJ82_RS24120 or HJ82_RS03585 or HJ82_RS12670 or HJ82_RS00780 or HJ82_RS21015 or HJ82_RS23665 or HJ82_RS18890. MetaNetX MNXR27638.
- 6-methyl-3-hydroxy-octanoyl-ACP => 6-methyl-trans-oct-2-enoyl-ACP + H2O in the cytoplasm. 6-methyl-3-hydroxy-octanoyl-ACP hydro-lyase (EC 4.2.1.59), no gene assigned. MetaNetX MNXR27639.
- 6-methyl-trans-oct-2-enoyl-ACP + H+ + NADPH => 6-methyl-octanoyl-ACP + NADP+ in the cytoplasm. 6mtoct2eACP[c][e]:nad[c]P+ oxidoreductase (A-specific) (EC 1.3.1.10), encoded by HJ82_RS01215. MetaNetX MNXR27640.
- 6-methyl-octanoyl-ACP + H+ + Malonyl-[acyl-carrier protein] => 8-methyl-3-oxo-decanoyl-ACP + acyl carrier protein + CO2 in the cytoplasm. 6-methyl-octanoyl-ACPmalonyl-[acyl-carrier-protein] C-acyltransferase (decarboxylating) (EC 2.3.1.41), encoded by (HJ82_RS06365 or HJ82_RS21025 or HJ82_RS21710 or HJ82_RS21035) and (HJ82_RS20620 or HJ82_RS24975). MetaNetX MNXR47556.
- 8-methyl-3-oxo-decanoyl-ACP + H+ + NADPH <=> 8-methyl-3-hydroxy-decanoyl-ACP + NADP+ in the cytoplasm. 8-methyl-3-oxo-decanoyl-ACPNADP+ oxidoreductase (EC 1.1.1.100), encoded by HJ82_RS00200 or HJ82_RS07160 or HJ82_RS17630 or HJ82_RS03785 or HJ82_RS04425 or HJ82_RS10285 or HJ82_RS00195 or HJ82_RS24530 or HJ82_RS06010 or HJ82_RS24120 or HJ82_RS00780 or HJ82_RS12670 or HJ82_RS03585 or HJ82_RS21015 or HJ82_RS23665 or HJ82_RS18890. MetaNetX MNXR27642.
- 8-methyl-3-hydroxy-decanoyl-ACP => 8-methyl-trans-dec-2-enoyl-ACP + H2O in the cytoplasm. 8-methyl-3-hydroxy-decanoyl-ACP hydro-lyase (EC 4.2.1.59), no gene assigned. MetaNetX MNXR27643.
- 8-methyl-trans-dec-2-enoyl-ACP + H+ + NADPH => 8-methyl-decanoyl-ACP + NADP+ in the cytoplasm. 8mtdec2eACP[c][e]:nad[c]P+ oxidoreductase (A-specific) (EC 1.3.1.10), encoded by HJ82_RS01215. MetaNetX MNXR27644.
- 8-methyl-decanoyl-ACP + H+ + Malonyl-[acyl-carrier protein] => 10-methyl-3-oxo-dodecanoyl-ACP + acyl carrier protein + CO2 in the cytoplasm. 8-methyl-decanoyl-ACPmalonyl-[acyl-carrier-protein] C-acyltransferase (decarboxylating) (EC 2.3.1.41), encoded by (HJ82_RS06365 or HJ82_RS21025 or HJ82_RS21710 or HJ82_RS21035) and (HJ82_RS24975 or HJ82_RS20620). MetaNetX MNXR47557.
- 10-methyl-3-oxo-dodecanoyl-ACP + H+ + NADPH <=> 10-methyl-3-hydroxy-dodecanoyl-ACP + NADP+ in the cytoplasm. 10-methyl-3-oxo-dodecanoyl-ACPNADP+ oxidoreductase (EC 1.1.1.100), encoded by HJ82_RS04425 or HJ82_RS10285 or HJ82_RS24530 or HJ82_RS00195 or HJ82_RS00200 or HJ82_RS07160 or HJ82_RS17630 or HJ82_RS03785 or HJ82_RS21015 or HJ82_RS23665 or HJ82_RS18890 or HJ82_RS06010 or HJ82_RS24120 or HJ82_RS03585 or HJ82_RS12670 or HJ82_RS00780. MetaNetX MNXR27646.
- 10-methyl-3-hydroxy-dodecanoyl-ACP => 10-methyl-trans-dodec-2-enoyl-ACP + H2O in the cytoplasm. 10-methyl-3-hydroxy-dodecanoyl-ACP hydro-lyase (EC 4.2.1.59), no gene assigned. MetaNetX MNXR27647.
- 10-methyl-trans-dodec-2-enoyl-ACP + H+ + NADPH => 10-methyl-dodecanoyl-ACP + NADP+ in the cytoplasm. 10mtddec2eACP[c][e]:nad[c]P+ oxidoreductase (A-specific) (EC 1.3.1.10), encoded by HJ82_RS01215. MetaNetX MNXR27648.
- 10-methyl-dodecanoyl-ACP + H+ + Malonyl-[acyl-carrier protein] => 12-methyl-3-oxo-tetra-decanoyl-ACP + acyl carrier protein + CO2 in the cytoplasm. 10-methyl-dodecanoyl-ACPmalonyl-[acyl-carrier-protein] C-acyltransferase (decarboxylating) (EC 2.3.1.41), encoded by (HJ82_RS21710 or HJ82_RS21025 or HJ82_RS06365 or HJ82_RS21035) and (HJ82_RS20620 or HJ82_RS24975). MetaNetX MNXR47558.
- 12-methyl-3-oxo-tetra-decanoyl-ACP + H+ + NADPH <=> 12-methyl-3-hydroxy-tetra-decanoyl-ACP + NADP+ in the cytoplasm. 12-methyl-3-oxo-tetra-decanoyl-ACPNADP+ oxidoreductase (EC 1.1.1.100), encoded by HJ82_RS03785 or HJ82_RS00200 or HJ82_RS17630 or HJ82_RS07160 or HJ82_RS24530 or HJ82_RS00195 or HJ82_RS10285 or HJ82_RS04425 or HJ82_RS24120 or HJ82_RS12670 or HJ82_RS03585 or HJ82_RS00780 or HJ82_RS06010 or HJ82_RS18890 or HJ82_RS21015 or HJ82_RS23665. MetaNetX MNXR27650.
- 12-methyl-3-hydroxy-tetra-decanoyl-ACP => 12-methyl-trans-tetra-dec-2-enoyl-ACP + H2O in the cytoplasm. 12-methyl-3-hydroxy-tetra-decanoyl-ACP hydro-lyase (EC 4.2.1.59), no gene assigned. MetaNetX MNXR27651.
- 12-methyl-trans-tetra-dec-2-enoyl-ACP + H+ + NADPH => 12-methyl-tetra-decanoyl-ACP + NADP+ in the cytoplasm. 12mtmrs2eACP[c][e]:nad[c]P+ oxidoreductase (A-specific) (EC 1.3.1.10), encoded by HJ82_RS01215. MetaNetX MNXR27652.
- 12-methyl-tetra-decanoyl-ACP + H+ + Malonyl-[acyl-carrier protein] => 14-methyl-3-oxo-hexa-decanoyl-ACP + acyl carrier protein + CO2 in the cytoplasm. 12-methyl-tetra-decanoyl-ACPmalonyl-[acyl-carrier-protein] C-acyltransferase (decarboxylating) (EC 2.3.1.41), encoded by (HJ82_RS24975 or HJ82_RS20620) and (HJ82_RS21710 or HJ82_RS21025 or HJ82_RS06365 or HJ82_RS21035). MetaNetX MNXR47559.
- 14-methyl-3-oxo-hexa-decanoyl-ACP + H+ + NADPH <=> 14-methyl-3-hydroxy-hexa-decanoyl-ACP + NADP+ in the cytoplasm. 14-methyl-3-oxo-hexa-decanoyl-ACPNADP+ oxidoreductase (EC 1.1.1.100), encoded by HJ82_RS21015 or HJ82_RS23665 or HJ82_RS18890 or HJ82_RS06010 or HJ82_RS24120 or HJ82_RS03585 or HJ82_RS12670 or HJ82_RS00780 or HJ82_RS04425 or HJ82_RS10285 or HJ82_RS24530 or HJ82_RS00195 or HJ82_RS00200 or HJ82_RS17630 or HJ82_RS07160 or HJ82_RS03785. MetaNetX MNXR27654.
- 14-methyl-3-hydroxy-hexa-decanoyl-ACP => 14-methyl-trans-hexa-dec-2-enoyl-ACP + H2O in the cytoplasm. 14-methyl-3-hydroxy-hexa-decanoyl-ACP hydro-lyase (EC 4.2.1.59), no gene assigned. MetaNetX MNXR27655.
- 14-methyl-trans-hexa-dec-2-enoyl-ACP + H+ + NADPH => 14-methyl-hexa-decanoyl-ACP + NADP+ in the cytoplasm. 14mtpalm2eACP[c][e]:nad[c]P+ oxidoreductase (A-specific) (EC 1.3.1.10), encoded by HJ82_RS01215. MetaNetX MNXR27656.
- 14-methyl-trans-hexa-dec-2-enoyl-ACP + H+ + NADH => 14-methyl-hexa-decanoyl-ACP + NAD+ in the cytoplasm. 14-methyl-trans-hexa-dec-2-enoyl-ACPNAD+ oxidoreductase (A-specific) (EC 1.3.1.9), encoded by HJ82_RS17635. MetaNetX MNXR27712.
- 12-methyl-trans-tetra-dec-2-enoyl-ACP + H+ + NADH => 12-methyl-tetra-decanoyl-ACP + NAD+ in the cytoplasm. 12-methyl-trans-tetra-dec-2-enoyl-ACPNAD+ oxidoreductase (A-specific) (EC 1.3.1.9), encoded by HJ82_RS17635. MetaNetX MNXR27711.
- 10-methyl-trans-dodec-2-enoyl-ACP + H+ + NADH => 10-methyl-dodecanoyl-ACP + NAD+ in the cytoplasm. 10-methyl-trans-dodec-2-enoyl-ACPNAD+ oxidoreductase (A-specific) (EC 1.3.1.9), encoded by HJ82_RS17635. MetaNetX MNXR27710.
- 8-methyl-trans-dec-2-enoyl-ACP + H+ + NADH => 8-methyl-decanoyl-ACP + NAD+ in the cytoplasm. 8-methyl-trans-dec-2-enoyl-ACPNAD+ oxidoreductase (A-specific) (EC 1.3.1.9), encoded by HJ82_RS17635. MetaNetX MNXR27709.
- 6-methyl-trans-oct-2-enoyl-ACP + H+ + NADH => 6-methyl-octanoyl-ACP + NAD+ in the cytoplasm. 6-methyl-trans-oct-2-enoyl-ACPNAD+ oxidoreductase (A-specific) (EC 1.3.1.9), encoded by HJ82_RS17635. MetaNetX MNXR27708.
- 4-methyl-trans-hex-2-enoyl-ACP + H+ + NADH => 4-methyl-hexanoyl-ACP + NAD+ in the cytoplasm. 4-methyl-trans-hex-2-enoyl-ACPNAD+ oxidoreductase (A-specific) (EC 1.3.1.9), encoded by HJ82_RS17635. MetaNetX MNXR27707.
- H+ + NADH + trans-Dec-2-enoyl-[acyl-carrier protein] => Decanoyl-ACP (n-C10:0ACP) + NAD+ in the cytoplasm. enoyl-[acyl-carrier-protein] reductase (NADH) (n-C10:0) (EC 1.3.1.9), encoded by HJ82_RS17635. MetaNetX MNXR68768.
- Decanoyl-ACP (n-C10:0ACP) + H+ + Malonyl-[acyl-carrier protein] => 3-Oxododecanoyl-[acyl-carrier protein] + acyl carrier protein + CO2 in the cytoplasm. 3-oxoacyl-[acyl-carrier-protein] synthase (n-C12:0) (EC 2.3.1.41), encoded by (HJ82_RS21035 or HJ82_RS06365 or HJ82_RS21025 or HJ82_RS21710) and (HJ82_RS20620 or HJ82_RS24975). MetaNetX MNXR81381.
- 3-Oxododecanoyl-[acyl-carrier protein] + H+ + NADPH <=> (R)-3-Hydroxydodecanoyl-[acyl-carrier protein] + NADP+ in the cytoplasm. 3-oxoacyl-[acyl-carrier-protein] reductase (n-C12:0) (EC 1.1.1.100), encoded by HJ82_RS23665 or HJ82_RS21015 or HJ82_RS18890 or HJ82_RS06010 or HJ82_RS12670 or HJ82_RS03585 or HJ82_RS00780 or HJ82_RS24120 or HJ82_RS10285 or HJ82_RS04425 or HJ82_RS24530 or HJ82_RS00195 or HJ82_RS17630 or HJ82_RS07160 or HJ82_RS00200 or HJ82_RS03785. MetaNetX MNXR68184.
- H+ + NADPH + trans-Dec-2-enoyl-[acyl-carrier protein] => Decanoyl-ACP (n-C10:0ACP) + NADP+ in the cytoplasm. enoyl-[acyl-carrier-protein] reductase (NADPH) (n-C10:0) (EC 1.3.1.10), encoded by HJ82_RS01215. MetaNetX MNXR68769.
- 10-methyl-trans-undec-2-enoyl-ACP + H+ + NADPH => 10-methyl-undecanoyl-ACP + NADP+ in the cytoplasm. 10mtundec2eACP[c][e]:nad[c]P+ oxidoreductase (A-specific) (EC 1.3.1.10), encoded by HJ82_RS01215. MetaNetX MNXR27698.
- 10-methyl-undecanoyl-ACP + H+ + Malonyl-[acyl-carrier protein] => 12-methyl-3-oxo-tridecanoyl-ACP + acyl carrier protein + CO2 in the cytoplasm. 10-methyl-undecanoyl-ACPmalonyl-[acyl-carrier-protein] C-acyltransferase (decarboxylating) (EC 2.3.1.41), encoded by (HJ82_RS06365 or HJ82_RS21025 or HJ82_RS21710 or HJ82_RS21035) and (HJ82_RS24975 or HJ82_RS20620). MetaNetX MNXR47572.
- 12-methyl-3-oxo-tridecanoyl-ACP + H+ + NADPH <=> 12-methyl-3-hydroxy-tridecanoyl-ACP + NADP+ in the cytoplasm. 12-methyl-3-oxo-tridecanoyl-ACPNADP+ oxidoreductase (EC 1.1.1.100), encoded by HJ82_RS00200 or HJ82_RS17630 or HJ82_RS07160 or HJ82_RS03785 or HJ82_RS04425 or HJ82_RS10285 or HJ82_RS00195 or HJ82_RS24530 or HJ82_RS06010 or HJ82_RS24120 or HJ82_RS00780 or HJ82_RS12670 or HJ82_RS03585 or HJ82_RS21015 or HJ82_RS23665 or HJ82_RS18890. MetaNetX MNXR27700.
- 10-methyl-trans-undec-2-enoyl-ACP + H+ + NADH => 10-methyl-undecanoyl-ACP + NAD+ in the cytoplasm. 10-methyl-trans-undec-2-enoyl-ACPNAD+ oxidoreductase (A-specific) (EC 1.3.1.9), encoded by HJ82_RS17635. MetaNetX MNXR27722.
- H+ + NADH + trans-Dodec-2-enoyl-[acyl-carrier protein] => Dodecanoyl-ACP (n-C12:0ACP) + NAD+ in the cytoplasm. enoyl-[acyl-carrier-protein] reductase (NADH) (n-C12:0) (EC 1.3.1.9), encoded by HJ82_RS17635. MetaNetX MNXR68770.
- Dodecanoyl-ACP (n-C12:0ACP) + H+ + Malonyl-[acyl-carrier protein] => 3-Oxotetradecanoyl-[acyl-carrier protein] + acyl carrier protein + CO2 in the cytoplasm. 3-oxoacyl-[acyl-carrier-protein] synthase (n-C14:0) (EC 2.3.1.41), encoded by (HJ82_RS20620 or HJ82_RS24975) and (HJ82_RS21025 or HJ82_RS06365 or HJ82_RS21710 or HJ82_RS21035). MetaNetX MNXR81382.
- 3-Oxotetradecanoyl-[acyl-carrier protein] + H+ + NADPH <=> (R)-3-Hydroxytetradecanoyl-[acyl-carrier protein] + NADP+ in the cytoplasm. 3-oxoacyl-[acyl-carrier-protein] reductase (n-C14:0) (EC 1.1.1.100), encoded by HJ82_RS23665 or HJ82_RS21015 or HJ82_RS18890 or HJ82_RS06010 or HJ82_RS00780 or HJ82_RS03585 or HJ82_RS12670 or HJ82_RS24120 or HJ82_RS10285 or HJ82_RS04425 or HJ82_RS00195 or HJ82_RS24530 or HJ82_RS07160 or HJ82_RS17630 or HJ82_RS00200 or HJ82_RS03785. MetaNetX MNXR68185.
- H+ + NADPH + trans-Dodec-2-enoyl-[acyl-carrier protein] => Dodecanoyl-ACP (n-C12:0ACP) + NADP+ in the cytoplasm. enoyl-[acyl-carrier-protein] reductase (NADPH) (n-C12:0) (EC 1.3.1.10), encoded by HJ82_RS01215. MetaNetX MNXR68771.
- 12-methyl-trans-tridec-2-enoyl-ACP + H+ + NADPH => 12-methyl-tridecanoyl-ACP + NADP+ in the cytoplasm. 12mttritec2eACP[c][e]:nad[c]P+ oxidoreductase (A-specific) (EC 1.3.1.10), encoded by HJ82_RS01215. MetaNetX MNXR27702.
- 12-methyl-tridecanoyl-ACP + H+ + Malonyl-[acyl-carrier protein] => 14-methyl-3-oxo-pentadecanoyl-ACP + acyl carrier protein + CO2 in the cytoplasm. 12-methyl-tridecanoyl-ACPmalonyl-[acyl-carrier-protein] C-acyltransferase (decarboxylating) (EC 2.3.1.41), encoded by (HJ82_RS21025 or HJ82_RS06365 or HJ82_RS21710 or HJ82_RS21035) and (HJ82_RS24975 or HJ82_RS20620). MetaNetX MNXR47573.
- 14-methyl-3-oxo-pentadecanoyl-ACP + H+ + NADPH <=> 14-methyl-3-hydroxy-pentadecanoyl-ACP + NADP+ in the cytoplasm. 14-methyl-3-oxo-pentadecanoyl-ACPNADP+ oxidoreductase (EC 1.1.1.100), encoded by HJ82_RS03785 or HJ82_RS07160 or HJ82_RS17630 or HJ82_RS00200 or HJ82_RS00195 or HJ82_RS24530 or HJ82_RS10285 or HJ82_RS04425 or HJ82_RS00780 or HJ82_RS03585 or HJ82_RS12670 or HJ82_RS24120 or HJ82_RS06010 or HJ82_RS18890 or HJ82_RS23665 or HJ82_RS21015. MetaNetX MNXR27704.
- 12-methyl-trans-tridec-2-enoyl-ACP + H+ + NADH => 12-methyl-tridecanoyl-ACP + NAD+ in the cytoplasm. 12-methyl-trans-tridec-2-enoyl-ACPNAD+ oxidoreductase (A-specific) (EC 1.3.1.9), encoded by HJ82_RS17635. MetaNetX MNXR27723.
- H+ + NADH + trans-Tetradec-2-enoyl-[acyl-carrier protein] => Myristoyl-ACP (n-C14:0ACP) + NAD+ in the cytoplasm. enoyl-[acyl-carrier-protein] reductase (NADH) (n-C14:0) (EC 1.3.1.9), encoded by HJ82_RS17635. MetaNetX MNXR68773.
- H+ + Malonyl-[acyl-carrier protein] + Myristoyl-ACP (n-C14:0ACP) => 3-Oxohexadecanoyl-[acyl-carrier protein] + acyl carrier protein + CO2 in the cytoplasm. 3-oxoacyl-[acyl-carrier-protein] synthase (n-C16:0) (EC 2.3.1.41), encoded by (HJ82_RS20620 or HJ82_RS24975) and (HJ82_RS21710 or HJ82_RS21025 or HJ82_RS06365 or HJ82_RS21035). MetaNetX MNXR81383.
- 3-Oxohexadecanoyl-[acyl-carrier protein] + H+ + NADPH <=> R-3-hydroxypalmitoyl-[acyl-carrier protein] + NADP+ in the cytoplasm. 3-oxoacyl-[acyl-carrier-protein] reductase (n-C16:0) (EC 1.1.1.100), encoded by HJ82_RS18890 or HJ82_RS21015 or HJ82_RS23665 or HJ82_RS24120 or HJ82_RS00780 or HJ82_RS03585 or HJ82_RS12670 or HJ82_RS06010 or HJ82_RS00195 or HJ82_RS24530 or HJ82_RS10285 or HJ82_RS04425 or HJ82_RS03785 or HJ82_RS00200 or HJ82_RS07160 or HJ82_RS17630. MetaNetX MNXR68186.
- H+ + NADPH + trans-Tetradec-2-enoyl-[acyl-carrier protein] => Myristoyl-ACP (n-C14:0ACP) + NADP+ in the cytoplasm. enoyl-[acyl-carrier-protein] reductase (NADPH) (n-C14:0) (EC 1.3.1.10), encoded by HJ82_RS01215. MetaNetX MNXR68774.
- 14-methyl-trans-pentadec-2-enoyl-ACP + H+ + NADPH => 14-methyl-pentadecanoyl-ACP + NADP+ in the cytoplasm. 14mtpentdec2eACP[c][e]:nad[c]P+ oxidoreductase (A-specific) (EC 1.3.1.10), encoded by HJ82_RS01215. MetaNetX MNXR27706.
- 14-methyl-trans-pentadec-2-enoyl-ACP + H+ + NADH => 14-methyl-pentadecanoyl-ACP + NAD+ in the cytoplasm. 14-methyl-trans-pentadec-2-enoyl-ACPNAD+ oxidoreductase (A-specific) (EC 1.3.1.9), encoded by HJ82_RS17635. MetaNetX MNXR27724.
- H+ + NADH + trans-Hexadec-2-enoyl-[acyl-carrier protein] => NAD+ + Palmitoyl-ACP (n-C16:0ACP) in the cytoplasm. enoyl-[acyl-carrier-protein] reductase (NADH) (n-C16:0) (EC 1.3.1.9), encoded by HJ82_RS17635. MetaNetX MNXR74372.
- H+ + Malonyl-[acyl-carrier protein] + Palmitoyl-ACP (n-C16:0ACP) => 3-Oxooctadecanoyl-[acyl-carrier protein] + acyl carrier protein + CO2 in the cytoplasm. 3-oxoacyl-[acyl-carrier-protein] synthase (n-C18:0) (EC 2.3.1.41), encoded by (HJ82_RS21035 or HJ82_RS21710 or HJ82_RS21025 or HJ82_RS06365) and (HJ82_RS20620 or HJ82_RS24975). MetaNetX MNXR79893.
- 3-Oxooctadecanoyl-[acyl-carrier protein] + H+ + NADPH <=> (R)-3-Hydroxyoctadecanoyl-[acyl-carrier protein] + NADP+ in the cytoplasm. 3-oxoacyl-[acyl-carrier-protein] reductase (n-C18:0) (EC 1.1.1.100), encoded by HJ82_RS06010 or HJ82_RS12670 or HJ82_RS03585 or HJ82_RS00780 or HJ82_RS24120 or HJ82_RS23665 or HJ82_RS21015 or HJ82_RS18890 or HJ82_RS07160 or HJ82_RS17630 or HJ82_RS00200 or HJ82_RS03785 or HJ82_RS04425 or HJ82_RS10285 or HJ82_RS24530 or HJ82_RS00195. MetaNetX MNXR27735.